One subsystem of Roseibium_suaedae (AuReMe/HoloInteract), a genome-scale metabolic model of Roseibium suaedae: 3 reactions and 2 genes.

1. catalase/peroxidase HPI
   2 hydrogen peroxide -> dioxygen + 2 H2O  (cytosol)
   Genes: BUA94_RS10660

2. Fenton reaction
   hydrogen peroxide + Fe2+ -> hydroxyl radical + OH- + Fe3+  (cytosol)

3. superoxide dismutase
   2 superoxide + 2 H+ -> hydrogen peroxide + dioxygen  (cytosol)
   Genes: BUA94_RS05255

Genes: BUA94_RS10660, BUA94_RS05255

Subsystem: reactive oxygen species degradation